Pathway: Biosynthesis of cofactors - Nocardioides lacus
KEGG pathway nlb01240
Organism: Nocardioides lacus (Prokaryotes > Bacteria > Actinomycetota > Nocardioides)
Projected from a reference pathway through KEGG orthologs, so not all of it need apply to this organism.
Only part of this genome's gene assignments is listed here.
Class: Pathway map

[Lipoic acid biosynthesis, plants and bacteria, octanoyl-ACP => dihydrolipoyl-E2/H (module M00881, complete in this genome)]
1. Octanoyl-[acp] => [Lipoyl-carrier protein E2]-N6-octanoyl-L-lysine. Octanoyl-[acp] + Lipoyl-carrier protein E2 <=> [Lipoyl-carrier protein E2]-N6-octanoyl-L-lysine + Acyl-carrier protein (R12427, EC 2.3.1.181). Catalysed by lipoyl(octanoyl) transferase: lipB (P5P86_13420).
2. [Lipoyl-carrier protein E2]-N6-octanoyl-L-lysine => Enzyme N6-(dihydrolipoyl)lysine. [Lipoyl-carrier protein E2]-N6-octanoyl-L-lysine + [Fe-S] cluster scaffold protein carrying a [4Fe-4S]2+ cluster + 2 S-Adenosyl-L-methionine + 2 Reduced [2Fe-2S] ferredoxin + 8 H+ <=> Enzyme N6-(dihydrolipoyl)lysine + [Fe-S] cluster scaffold protein + 2 Hydrogen sulfide + 4 Fe2+ + 2 L-Methionine + 2 5'-Deoxyadenosine + 2 Oxidized [2Fe-2S] ferredoxin (R12423, EC 2.8.1.8). Catalysed by lipoyl synthase: lipA (P5P86_13430).
3. From the substrate of step 1: Octanoyl-[acp] => [Glycine cleavage system H]-N6-octanoyl-L-lysine. Octanoyl-[acp] + Glycine cleavage system H <=> [Glycine cleavage system H]-N6-octanoyl-L-lysine + Acyl-carrier protein (R12428, EC 2.3.1.181). Catalysed by lipoyl(octanoyl) transferase: lipB.
4. [Glycine cleavage system H]-N6-octanoyl-L-lysine => Dihydrolipoylprotein. [Glycine cleavage system H]-N6-octanoyl-L-lysine + [Fe-S] cluster scaffold protein carrying a [4Fe-4S]2+ cluster + 2 S-Adenosyl-L-methionine + 2 Reduced [2Fe-2S] ferredoxin + 8 H+ <=> Dihydrolipoylprotein + [Fe-S] cluster scaffold protein + 2 Hydrogen sulfide + 4 Fe2+ + 2 L-Methionine + 2 5'-Deoxyadenosine + 2 Oxidized [2Fe-2S] ferredoxin (R12424, EC 2.8.1.8). Catalysed by lipoyl synthase: lipA.

[Adenine ribonucleotide biosynthesis, IMP => ADP,ATP (module M00049, complete in this genome)]
1. IMP => N6-(1,2-Dicarboxyethyl)-AMP. Reaction R01135.
2. N6-(1,2-Dicarboxyethyl)-AMP => AMP. N6-(1,2-Dicarboxyethyl)-AMP <=> Fumarate + AMP (R01083, EC 4.3.2.2). Catalysed by adenylosuccinate lyase: purB (P5P86_00105).
3. AMP => ADP. Reaction R00127 or R00333.
4. ADP => ATP. ATP + NDP <=> ADP + Nucleoside triphosphate (R00331, EC 2.7.4.6). Catalysed by nucleoside-diphosphate kinase: ndk (P5P86_07000).

[Siroheme biosynthesis, glutamyl-tRNA => siroheme (module M00846, partly present)]
1. L-Glutamyl-tRNA(Glu) => (S)-4-Amino-5-oxopentanoate. Reaction R04109.
2. (S)-4-Amino-5-oxopentanoate => 5-Aminolevulinate. Reaction R02272.
3. 5-Aminolevulinate => Porphobilinogen. 2 5-Aminolevulinate <=> Porphobilinogen + 2 H2O (R00036, EC 4.2.1.24). Catalysed by porphobilinogen synthase: hemB (P5P86_03630).
4. Porphobilinogen => Hydroxymethylbilane. 4 Porphobilinogen + H2O <=> Hydroxymethylbilane + 4 Ammonia (R00084, EC 2.5.1.61). Catalysed by hydroxymethylbilane synthase: hemC (P5P86_03620).
5. Hydroxymethylbilane => Uroporphyrinogen III. Reaction R03165.
6. Uroporphyrinogen III => Precorrin 2. 2 S-Adenosyl-L-methionine + Uroporphyrinogen III <=> 2 S-Adenosyl-L-homocysteine + Precorrin 2 (R03194, EC 2.1.1.107). Catalysed by uroporphyrin-III C-methyltransferase / precorrin-2 dehydrogenase / sirohydrochlorin ferrochelatase: cobA (P5P86_12805).
7. Precorrin 2 => Sirohydrochlorin. Precorrin 2 + NAD+ <=> Sirohydrochlorin + NADH + H+ (R03947, EC 1.3.1.76). Catalysed by uroporphyrin-III C-methyltransferase / precorrin-2 dehydrogenase / sirohydrochlorin ferrochelatase: cobA.
8. Sirohydrochlorin => Siroheme. Siroheme + 2 H+ <=> Fe2+ + Sirohydrochlorin (R02864, EC 4.99.1.4). Catalysed by uroporphyrin-III C-methyltransferase / precorrin-2 dehydrogenase / sirohydrochlorin ferrochelatase: cobA.

[Pyrimidine ribonucleotide biosynthesis, UMP => UDP/UTP,CDP/CTP (module M00052, partly present)]
1. UMP <=> UDP. ATP + UMP <=> ADP + UDP (R00158, EC 2.7.4.22). Catalysed by uridylate kinase: pyrH (P5P86_07800).
2. UDP <=> UTP. ATP + UDP <=> ADP + UTP (R00156, EC 2.7.4.6). Catalysed by nucleoside-diphosphate kinase: ndk.
3. UTP => CTP. Reaction R00571 or R00573.
4. CTP <=> CDP. ATP + CDP <=> ADP + CTP (R00570, EC 2.7.4.6). Catalysed by nucleoside-diphosphate kinase: ndk.

[NAD biosynthesis, aspartate => quinolinate => NAD (module M00115, partly present)]
1. L-Aspartate => Iminoaspartate. Reaction R00481 or R07410 or R07407.
2. Iminoaspartate => Quinolinate. Quinolinate + 2 H2O + Orthophosphate <=> Iminoaspartate + Glycerone phosphate (R04292, EC 2.5.1.72). Catalysed by quinolinate synthase: nadA (P5P86_08105).
3. Quinolinate => Nicotinate D-ribonucleotide. Nicotinate D-ribonucleotide + Diphosphate + CO2 <=> Quinolinate + 5-Phospho-alpha-D-ribose 1-diphosphate (R03348, EC 2.4.2.19). Catalysed by nicotinate-nucleotide pyrophosphorylase (carboxylating): nadC (P5P86_03485).
4. Nicotinate D-ribonucleotide => Deamino-NAD+. ATP + Nicotinate D-ribonucleotide <=> Diphosphate + Deamino-NAD+ (R03005, EC 2.7.7.18). Catalysed by nicotinate-nucleotide adenylyltransferase: nadD (P5P86_14620).
5. Deamino-NAD+ => NAD+. Reaction R00189 or R00257.

[Further reactions]
Cobalt-sirohydrochlorin => Cobalt-factor III. Cobalt-sirohydrochlorin + S-Adenosyl-L-methionine <=> Cobalt-factor III + S-Adenosyl-L-homocysteine (R05808, EC 2.1.1.151). Catalysed by precorrin-2 C20-methyltransferase / precorrin-3B C17-methyltransferase: cobJ (P5P86_15115).
Cobalt-precorrin 4 => Cobalt-precorrin 5A. Cobalt-precorrin 4 + S-Adenosyl-L-methionine <=> Cobalt-precorrin 5A + S-Adenosyl-L-homocysteine (R05810, EC 2.1.1.271). Catalysed by precorrin-4/cobalt-precorrin-4 C11-methyltransferase: cobM (P5P86_15110).
Cobalt-dihydro-precorrin 6 => Cobalt-precorrin 7. Cobalt-dihydro-precorrin 6 + S-Adenosyl-L-methionine <=> Cobalt-precorrin 7 + S-Adenosyl-L-homocysteine + CO2 (R07774, EC 2.1.1.196). Catalysed by precorrin-6B C5,15-methyltransferase / cobalt-precorrin-6B C5,C15-methyltransferase: cbiE (P5P86_15100).
Cobalt-precorrin 7 => Cobalt-precorrin 8. Cobalt-precorrin 7 + S-Adenosyl-L-methionine <=> Cobalt-precorrin 8 + S-Adenosyl-L-homocysteine (R07775, EC 2.1.1.289). Catalysed by precorrin-6B C5,15-methyltransferase / cobalt-precorrin-6B C5,C15-methyltransferase: cbiE.
Isochorismate => 2-Succinyl-5-enolpyruvyl-6-hydroxy-3-cyclohexene-1-carboxylate. Isochorismate + 2-Oxoglutarate <=> 2-Succinyl-5-enolpyruvyl-6-hydroxy-3-cyclohexene-1-carboxylate + CO2 (R08165, EC 2.2.1.9). Catalysed by 2-succinyl-5-enolpyruvyl-6-hydroxy-3-cyclohexene-1-carboxylate synthase: menD (P5P86_03715).
(1R,6R)-6-Hydroxy-2-succinylcyclohexa-2,4-diene-1-carboxylate => 2-Succinylbenzoate. 2-Succinylbenzoate + H2O <=> (1R,6R)-6-Hydroxy-2-succinylcyclohexa-2,4-diene-1-carboxylate (R04031, EC 4.2.1.113). Catalysed by o-succinylbenzoate synthase: P5P86_03710.
Precorrin 2 => Precorrin 3A. S-Adenosyl-L-methionine + Precorrin 2 <=> S-Adenosyl-L-homocysteine + Precorrin 3A + H+ (R03948, EC 2.1.1.130). Catalysed by precorrin-2 C20-methyltransferase / precorrin-3B C17-methyltransferase: cobJ.
Precorrin 3B => Precorrin 4. S-Adenosyl-L-methionine + Precorrin 3B <=> S-Adenosyl-L-homocysteine + Precorrin 4 (R05180, EC 2.1.1.131). Catalysed by precorrin-2 C20-methyltransferase / precorrin-3B C17-methyltransferase: cobJ.
Precorrin 4 => Precorrin 5. S-Adenosyl-L-methionine + Precorrin 4 <=> S-Adenosyl-L-homocysteine + Precorrin 5 (R05181, EC 2.1.1.133). Catalysed by precorrin-4/cobalt-precorrin-4 C11-methyltransferase: cobM.
Precorrin 6Y => Precorrin 8X. 2 S-Adenosyl-L-methionine + Precorrin 6Y <=> 2 S-Adenosyl-L-homocysteine + Precorrin 8X + CO2 (R05149, EC 2.1.1.132). Catalysed by precorrin-6B C5,15-methyltransferase / cobalt-precorrin-6B C5,C15-methyltransferase: cbiE.
L-Glutamate => L-Glutamyl-tRNA(Glu). tRNA(Glu) + L-Glutamate + ATP <=> L-Glutamyl-tRNA(Glu) + Diphosphate + AMP (R05578, EC 6.1.1.17). Catalysed by glutamyl-tRNA synthetase: gltX (P5P86_07400).
Uroporphyrinogen III => Coproporphyrinogen III. Uroporphyrinogen III <=> Coproporphyrinogen III + 4 CO2 (R03197, EC 4.1.1.37). Catalysed by uroporphyrinogen decarboxylase: hemE (P5P86_17825).
2,5-Diamino-6-(5-phospho-D-ribosylamino)pyrimidin-4(3H)-one => 5-Amino-6-(5'-phosphoribosylamino)uracil. 2,5-Diamino-6-(5-phospho-D-ribosylamino)pyrimidin-4(3H)-one + H2O <=> 5-Amino-6-(5'-phosphoribosylamino)uracil + Ammonia (R03459, EC 3.5.4.26). Catalysed by diaminohydroxyphosphoribosylaminopyrimidine deaminase / 5-amino-6-(5-phosphoribosylamino)uracil reductase: ribD (P5P86_10905).
5-Amino-6-(5'-phosphoribosylamino)uracil => 5-Amino-6-(5'-phospho-D-ribitylamino)uracil. 5-Amino-6-(5'-phospho-D-ribitylamino)uracil + NADP+ <=> 5-Amino-6-(5'-phosphoribosylamino)uracil + NADPH + H+ (R03458, EC 1.1.1.193). Catalysed by diaminohydroxyphosphoribosylaminopyrimidine deaminase / 5-amino-6-(5-phosphoribosylamino)uracil reductase: ribD.
5-Amino-6-(1-D-ribitylamino)uracil + L-3,4-Dihydroxybutan-2-one 4-phosphate => 6,7-Dimethyl-8-(D-ribityl)lumazine. 5-Amino-6-(1-D-ribitylamino)uracil + L-3,4-Dihydroxybutan-2-one 4-phosphate <=> 6,7-Dimethyl-8-(D-ribityl)lumazine + 2 H2O + Orthophosphate (R04457, EC 2.5.1.78). Catalysed by 6,7-dimethyl-8-ribityllumazine synthase: ribH (P5P86_10925).
Cob(II)yrinate a,c diamide => Adenosyl cobyrinate a,c diamide. 2 ATP + 2 Cob(II)yrinate a,c diamide + [Reduced NADPH---hemoprotein reductase] <=> 2 Triphosphate + 2 Adenosyl cobyrinate a,c diamide + [Oxidized NADPH---hemoprotein reductase] (R12184, EC 2.5.1.17). Catalysed by cob(I)alamin adenosyltransferase: cobO (P5P86_15090).
Dimethylbenzimidazole => N1-(5-Phospho-alpha-D-ribosyl)-5,6-dimethylbenzimidazole. Nicotinate D-ribonucleotide + Dimethylbenzimidazole <=> Nicotinate + N1-(5-Phospho-alpha-D-ribosyl)-5,6-dimethylbenzimidazole + H+ (R04148, EC 2.4.2.21). Catalysed by nicotinate-nucleotide--dimethylbenzimidazole phosphoribosyltransferase: cobT (P5P86_15080).
7,8-Dihydroneopterin => 6-(Hydroxymethyl)-7,8-dihydropterin. 7,8-Dihydroneopterin <=> Glycolaldehyde + 6-(Hydroxymethyl)-7,8-dihydropterin (R03504, EC 4.1.2.25). Catalysed by 7,8-dihydroneopterin aldolase/epimerase/oxygenase: folB (P5P86_03400).
6-(Hydroxymethyl)-7,8-dihydropterin => Dihydropteroate. 6-(Hydroxymethyl)-7,8-dihydropterin + 4-Aminobenzoate <=> Dihydropteroate + H2O (R03066, EC 2.5.1.15). Catalysed by dihydropteroate synthase: folP (P5P86_03395).
6-Hydroxymethyl-7,8-dihydropterin diphosphate => Dihydropteroate. 6-Hydroxymethyl-7,8-dihydropterin diphosphate + 4-Aminobenzoate <=> Diphosphate + Dihydropteroate (R03067, EC 2.5.1.15). Catalysed by dihydropteroate synthase: folP.
2-Oxo-3-hydroxy-4-phosphobutanoate <=> O-Phospho-4-hydroxy-L-threonine. O-Phospho-4-hydroxy-L-threonine + 2-Oxoglutarate <=> 2-Oxo-3-hydroxy-4-phosphobutanoate + L-Glutamate (R05085, EC 2.6.1.52). Catalysed by phosphoserine aminotransferase: serC (P5P86_18795).
Pantetheine 4'-phosphate => Dephospho-CoA. ATP + Pantetheine 4'-phosphate <=> Diphosphate + Dephospho-CoA (R03035, EC 2.7.7.3). Catalysed by pantetheine-phosphate adenylyltransferase: coaD (P5P86_07550).
L-Glutamine => Carbamoyl phosphate. 2 ATP + L-Glutamine + HCO3- + H2O <=> 2 ADP + Orthophosphate + L-Glutamate + Carbamoyl phosphate (R00575, EC 6.3.5.5). Catalysed by carbamoyl-phosphate synthase large subunit: carB (P5P86_10805); carbamoyl-phosphate synthase small subunit: carA (P5P86_10800).
Orotate + 5-Phospho-alpha-D-ribose 1-diphosphate => Orotidine 5'-phosphate. Orotidine 5'-phosphate + Diphosphate <=> Orotate + 5-Phospho-alpha-D-ribose 1-diphosphate (R01870, EC 2.4.2.10). Catalysed by orotate phosphoribosyltransferase: pyrE (P5P86_00200).
Orotidine 5'-phosphate => UMP. Orotidine 5'-phosphate <=> UMP + CO2 (R00965, EC 4.1.1.23). Catalysed by orotidine-5'-phosphate decarboxylase: pyrF (P5P86_10815).
(2S)-Lactyl-2-diphospho-5'-guanosine + 7,8-Didemethyl-8-hydroxy-5-deazariboflavin => Coenzyme F420-0. 7,8-Didemethyl-8-hydroxy-5-deazariboflavin + (2S)-Lactyl-2-diphospho-5'-guanosine <=> Coenzyme F420-0 + GMP (R09398, EC 2.7.8.28). Catalysed by LPPG:FO 2-phospho-L-lactate transferase: cofD (P5P86_16290).
(R)-Pantoate + beta-Alanine => Pantothenate. ATP + (R)-Pantoate + beta-Alanine <=> AMP + Diphosphate + Pantothenate (R02473, EC 6.3.2.1). Catalysed by pantoate--beta-alanine ligase: panC (P5P86_03470).
Pantothenate => D-4'-Phosphopantothenate. ATP + Pantothenate <=> ADP + D-4'-Phosphopantothenate (R03018, EC 2.7.1.33). Catalysed by type I pantothenate kinase: coaA (P5P86_05425).
GTP => (8S)-3',8-Cyclo-7,8-dihydroguanosine 5'-triphosphate. GTP + S-Adenosyl-L-methionine + Reduced acceptor <=> (8S)-3',8-Cyclo-7,8-dihydroguanosine 5'-triphosphate + 5'-Deoxyadenosine + L-Methionine + Acceptor (R09394, EC 4.1.99.22). Catalysed by GTP 3',8-cyclase: moaA (P5P86_12950).
(8S)-3',8-Cyclo-7,8-dihydroguanosine 5'-triphosphate => Precursor Z. (8S)-3',8-Cyclo-7,8-dihydroguanosine 5'-triphosphate + H2O <=> Precursor Z + Diphosphate (R11372, EC 4.6.1.17). Catalysed by cyclic pyranopterin monophosphate synthase: moaC (P5P86_18220).
D-Ribose 5-phosphate + D-Glyceraldehyde 3-phosphate + L-Glutamine => Pyridoxal phosphate. D-Ribose 5-phosphate + D-Glyceraldehyde 3-phosphate + L-Glutamine <=> Pyridoxal phosphate + L-Glutamate + 3 H2O + Orthophosphate (R10089, EC 4.3.3.6). Catalysed by pyridoxal 5'-phosphate synthase pdxS subunit: pdxS (P5P86_10530); pyridoxal 5'-phosphate synthase pdxT subunit: pdxT (P5P86_10565).
GTP => 7,8-Dihydroneopterin 3'-triphosphate. GTP + H2O <=> 7,8-Dihydroneopterin 3'-triphosphate + Formate (R00424, EC 3.5.4.16). Catalysed by GTP cyclohydrolase IA: folE (P5P86_03385).
Enzyme N6-(dihydrolipoyl)lysine <=> Enzyme N6-(lipoyl)lysine. Enzyme N6-(dihydrolipoyl)lysine + NAD+ <=> Enzyme N6-(lipoyl)lysine + NADH + H+ (R07618, EC 1.8.1.4). Catalysed by dihydrolipoyl dehydrogenase: lpdA (P5P86_17220).
Pyridoxal <=> Pyridoxal phosphate. ATP + Pyridoxal <=> ADP + Pyridoxal phosphate (R00174, EC 2.7.1.35). Catalysed by pyridoxine kinase: pdxY (P5P86_04645).
L-Methionine => S-Adenosyl-L-methionine. Orthophosphate + Diphosphate + S-Adenosyl-L-methionine <=> ATP + L-Methionine + H2O (R00177, EC 2.5.1.6). Catalysed by S-adenosylmethionine synthetase: metK (P5P86_10845).
Cob(I)alamin => Cobamide coenzyme. ATP + Cob(I)alamin <=> Triphosphate + Cobamide coenzyme (R01492, EC 2.5.1.17). Catalysed by cob(I)alamin adenosyltransferase: cobO.
Pyridoxine <=> Pyridoxine phosphate. ATP + Pyridoxine <=> ADP + Pyridoxine phosphate (R01909, EC 2.7.1.35). Catalysed by pyridoxine kinase: pdxY.
Reduced FMN => Dimethylbenzimidazole. Reduced FMN + Oxygen <=> Dimethylbenzimidazole + D-Erythrose 4-phosphate + H2O (R09083, EC 1.13.11.79). Catalysed by 5,6-dimethylbenzimidazole synthase: bluB (P5P86_15105).

[Other genes on the map]
folK (P5P86_03405): 2-amino-4-hydroxy-6-hydroxymethyldihydropteridine diphosphokinase [K00950; EC 2.7.6.3]

[Modules complete in this genome]
Adenine ribonucleotide biosynthesis, IMP => ADP,ATP (M00049)
Coenzyme A biosynthesis, pantothenate => CoA (M00120)
Cobalamin biosynthesis, cobyrinate a,c-diamide => cobalamin (M00122)
Lipoic acid biosynthesis, plants and bacteria, octanoyl-ACP => dihydrolipoyl-E2/H (M00881)
Pyridoxal phosphate biosynthesis, R5P + glyceraldehyde-3P + glutamine => pyridoxal-P (M00916)
